A KEGG organism pathway
Organism: Helicobacter pylori Cuz20 (Prokaryotes > Bacteria > Campylobacterota > Helicobacter)
Projected from a reference pathway through KEGG orthologs, so not all of it need apply to this organism.

## Genes
- secD (HPCU_07900): preprotein translocase subunit SecD [K03072]
- secF (HPCU_07905): preprotein translocase subunit SecF [K03074]
- secE (HPCU_06135): preprotein translocase subunit SecE [K03073]
- secG (HPCU_06415): preprotein translocase subunit SecG [K03075]
- secY (HPCU_06645): preprotein translocase subunit SecY [K03076]
- yajC (HPCU_07895): preprotein translocase subunit YajC [K03210]
- HPCU_07305: putative inner membrane protein translocase component YidC [K03217]
- HPCU_04170: preprotein translocase subunit SecA [K03070; EC 7.4.2.8]
- HPCU_04070: cell division protein (ftsY) [K03110]
- HPCU_05855: signal recognition particle protein [K03106; EC 3.6.5.4]
- HPCU_01925: Sec-independent protein translocase protein tatA/E-like protein [K03116]
- HPCU_02265: sec-independent translocase [K03117]
- HPCU_02260: twin arginine-targeting protein translocase TatC [K03118]
- Vacuolating cytotoxin (HPCU_04700): putative signal peptide [K11028]
- HPCU_01215: hypothetical protein [K03203]
- HPCU_01250: VirB11 [K03196; EC 7.4.2.8]
- HPCU_07155: type IV secretion system ATPase [K03196; EC 7.4.2.8]
- HPCU_02860: cag pathogenicity island protein cag alpha [K03196; EC 7.4.2.8]
- HPCU_01270: conjugal transfer protein (traG) [K03205; EC 7.4.2.8]

The pathway described above: Bacterial secretion system - Helicobacter pylori Cuz20
KEGG pathway hpu03070
Class: Environmental Information Processing > Membrane transport
